Coenzyme A Biosynthesis in Staphylococcus aureus subsp. aureus USA300
Subsystem of Staphylococcus_aureus_subsp._aureus_USA300_SEED_model (yw595/SEED), a genome-scale metabolic model of Staphylococcus aureus subsp. aureus USA300. It holds 10 reactions and 10 genes.

1. 5,10-Methylenetetrahydrofolate:3-methyl-2-oxobutanoate, EC 2.1.2.11
   H2O + 3-Methyl-2-oxobutanoate + 5-10-Methylenetetrahydrofolate ⇌ Tetrahydrofolate + 2-Dehydropantoate  (cytosol)
   Genes: peg.1796

2. (R)-Pantoate:NADP+ 2-oxidoreductase, EC 1.1.1.169
   NADP + Pantoate ⇌ NADPH + H+ + 2-Dehydropantoate  (cytosol)
   Genes: (peg.181) or (peg.602)

3. L-Aspartate 1-carboxy-lyase, EC 4.1.1.15
   L-Aspartate + H+ → CO2 + beta-Alanine  (cytosol)
   Genes: peg.1643

4. (R)-Pantoate:beta-alanine ligase (AMP-forming), EC 6.3.2.1
   ATP + beta-Alanine + Pantoate → PPi + AMP + PAN  (cytosol)
   Genes: peg.1795

5. ATP:pantothenate 4'-phosphotransferase, EC 2.7.1.33
   ATP + PAN ⇌ ADP + 4-phosphopantothenate  (cytosol)
   Genes: peg.581

6. phosphopantothenate-cysteine ligase, EC 6.3.2.5
   CTP + L-Cysteine + 4-phosphopantothenate → PPi + CMP + (R)-4'-Phosphopantothenoyl-L-cysteine  (cytosol)
   Genes: peg.289

7. N-[(R)-4'-Phosphopantothenoyl]-L-cysteine carboxy-lyase, EC 4.1.1.36
   H+ + (R)-4'-Phosphopantothenoyl-L-cysteine → CO2 + Phosphopantetheine  (cytosol)
   Genes: (peg.1562) or (peg.289)

8. ATP:pantetheine-4'-phosphate adenylyltransferase, EC 2.7.7.3
   ATP + Phosphopantetheine ⇌ PPi + Dephospho-CoA  (cytosol)
   Genes: peg.2077

9. ATP:dephospho-CoA 3'-phosphotransferase, EC 2.7.1.24
   ATP + Dephospho-CoA → ADP + CoA  (cytosol)
   Genes: peg.844

10. (R)-4'-Phosphopantothenate:L-cysteine ligase, EC 6.3.2.5
   ATP + L-Cysteine + 4-phosphopantothenate ⇌ PPi + AMP + (R)-4'-Phosphopantothenoyl-L-cysteine  (cytosol)
   Genes: peg.289

Genes: peg.1796, peg.844, peg.1562, peg.289, peg.1795, peg.581, peg.2077, peg.181, peg.602, peg.1643